Roseibacterium-elongatum (paromita98/RECONSTRUCTION-OF-GENOME-SCALE-METABOLIC-MODEL): PWY-8448
Organism: Roseicyclus elongatus
8 reactions.

- 2-Oxoglutarate + D-Alanine <-> Pyruvate + D-Glutamate in the cytosol. D-Alanine:2-oxoglutarate aminotransferase (EC 2.6.1.21, 2.6.1.10), no gene assigned. KEGG R01148; MetaNetX MNXR95696.
- 2-Oxoglutarate + D-Phenylalanine <-> D-Glutamate + Phenylpyruvate in the cytosol. D-Phenylalanine:2-oxoglutarate aminotransferase (EC 2.6.1.21, 2.6.1.10), no gene assigned. MetaNetX MNXR107066.
- D-Aspartate + 4-Hydroxy-2-oxoglutarate <-> Oxaloacetate + 4-Hydroxy-L-glutamate in the cytosol. D-Aspartate:2-oxoglutarate aminotransferase (EC 2.6.1.21, 2.6.1.10), no gene assigned.
- D-Ornithine + 2-Oxo acid <-> H+ + 2-Oxo-5-aminovalerate + D-Amino acid in the cytosol. D-Ornithine:2-oxoglutarate aminotransferase (EC 2.6.1.21, 2.6.1.10), no gene assigned. KEGG R02459; MetaNetX MNXR107521.
- 2-Oxo acid + D-Arginine <-> H+ + 2-Oxo-5-guanidinopentanoate + D-Amino acid in the cytosol. D-Arginine:2-oxoglutarate aminotransferase (EC 2.6.1.21, 2.6.1.10), no gene assigned. KEGG R02924; MetaNetX MNXR107829.
- 2-Oxo acid + D-Lysine <-> H+ + D-Amino acid + 2-Oxo-6-aminocaproate in the cytosol. D-Lysine:2-oxocarboxylate aminotransferase (EC 2.6.1.21, 2.6.1.10), no gene assigned. KEGG R02851; MetaNetX MNXR107776.
- 2-Oxoglutarate + D-Lysine <-> L-Glutamate + 2-Oxo-6-aminocaproate in the cytosol. D-Lysine:2-oxoglutarate aminotransferase (EC 2.6.1.21, 2.6.1.10), no gene assigned.
- D-Alanine + Crosslinked peptideglycan <-> Murein in the cytosol. D-Alanine:2-oxoglutarate aminotransferase (EC 2.6.1.21, 2.6.1.10), no gene assigned.